One subsystem of FNEB6-bin-10 (celawson87/reverseEcology), a genome-scale metabolic model of an organism or community that the file does not name: 8 reactions and 16 genes.
The model file names no subsystems; reactions are grouped by the subsystem or pathway that their identifiers have in BiGG, VMH, KEGG or MetaCyc, so a group may be only a fragment of its pathway.

- TSH + ROOH <-> H2O + TSST + ROH in the cytosol. trypanothione:hydroperoxide oxidoreductase (EC 1.11.1.15), encoded by FNEB6-bin-10_CDS_4431.
- ATP + Glycine + gamma-Glutamylcysteine -> ADP + Phosphate + GSH + H+ in the cytosol. gamma-L-Glutamyl-L-cysteine:glycine ligase (ADP-forming) (EC 6.3.2.3), encoded by FNEB6-bin-10_CDS_13852.
- H2O2 + 2 GSH -> 2 H2O + Oxidized glutathione in the cytosol. Glutathione:hydrogen-peroxide oxidoreductase (EC 1.11.1.9), encoded by (FNEB6-bin-10_CDS_12949 or FNEB6-bin-10_CDS_9949) or (FNEB6-bin-10_CDS_9949 or FNEB6-bin-10_CDS_12949).
- NADP + 2 GSH <-> NADPH + H+ + Oxidized glutathione in the cytosol. glutathione:NADP+ oxidoreductase (EC 1.6.4.2, 1.8.1.7), encoded by FNEB6-bin-10_CDS_12341.
- 2 GSH + H2S2O3 <-> H+ + Sulfite + Oxidized glutathione + H2S in the cytosol. Thiosulfate:thiol sulfurtransferase (EC 2.8.1.3), encoded by FNEB6-bin-10_CDS_11689 or FNEB6-bin-10_CDS_10378.
- H2O + GSH <-> L-Glutamate + Cys-Gly in the cytosol. glutathione gamma glutamylaminopeptidase (EC 2.3.2.2, 3.4.19.13), encoded by FNEB6-bin-10_CDS_11625 or FNEB6-bin-10_CDS_13970 or FNEB6-bin-10_CDS_7846 or FNEB6-bin-10_CDS_13743 or FNEB6-bin-10_CDS_10057.
- ATP + L-Glutamate + L-Cysteine -> ADP + Phosphate + H+ + gamma-Glutamylcysteine in the cytosol. L-Glutamate:L-cysteine gamma-ligase (ADP-forming) (EC 6.3.2.2), encoded by FNEB6-bin-10_CDS_12546.
- H2O + Cys-Gly <-> Glycine + L-Cysteine in the cytosol. L cysteinylglycine dipeptidase (EC 3.4.11.1, 3.4.11.2, 3.4.11.23), encoded by FNEB6-bin-10_CDS_14179 or FNEB6-bin-10_CDS_12906 or FNEB6-bin-10_CDS_11292.

Genes: FNEB6-bin-10_CDS_13852, FNEB6-bin-10_CDS_12546, FNEB6-bin-10_CDS_14179, FNEB6-bin-10_CDS_12906, FNEB6-bin-10_CDS_11292, FNEB6-bin-10_CDS_12949, FNEB6-bin-10_CDS_9949, FNEB6-bin-10_CDS_4431, FNEB6-bin-10_CDS_11625, FNEB6-bin-10_CDS_13970, FNEB6-bin-10_CDS_7846, FNEB6-bin-10_CDS_13743, FNEB6-bin-10_CDS_10057, FNEB6-bin-10_CDS_12341, FNEB6-bin-10_CDS_11689, FNEB6-bin-10_CDS_10378

Subsystem: Glutathione metabolism